Pathway: Pinene, camphor and geraniol degradation - Sphingopyxis sp. 113P3
KEGG pathway sphp00907
Organism: Sphingopyxis sp. 113P3 (Prokaryotes > Bacteria > Alphaproteobacteria > Sphingopyxis)
Genes are placed on KEGG's reference pathway by orthology. The organism may not use every step.
Class: Metabolism > Metabolism of terpenoids and polyketides

## Reactions
  3-Hydroxy-3-(4-methylpent-3-en-1-yl)glutaryl-CoA => 7-Methyl-3-oxo-6-octenoyl-CoA. 3-Hydroxy-3-(4-methylpent-3-en-1-yl)glutaryl-CoA <=> 7-Methyl-3-oxo-6-octenoyl-CoA + Acetate (R08090, EC 4.1.3.4). Catalysed by hydroxymethylglutaryl-CoA lyase: LH20_04265, LH20_07370.
  7-Methyl-3-oxo-6-octenoyl-CoA => 5-Methylhex-4-enoyl-CoA. 7-Methyl-3-oxo-6-octenoyl-CoA + CoA <=> 5-Methylhex-4-enoyl-CoA + Acetyl-CoA (R08091, EC 2.3.1.16). Catalysed by acetyl-CoA acyltransferase: LH20_00795, LH20_01090, LH20_02080, LH20_22115.
  (2E)-5-Methylhexa-2,4-dienoyl-CoA => 3-Hydroxy-5-methylhex-4-enoyl-CoA. (2E)-5-Methylhexa-2,4-dienoyl-CoA + H2O <=> 3-Hydroxy-5-methylhex-4-enoyl-CoA (R08093, EC 4.2.1.17). Catalysed by enoyl-CoA hydratase: LH20_18700.
  5-Methyl-3-oxo-4-hexenoyl-CoA => 3-Methylcrotonyl-CoA. 5-Methyl-3-oxo-4-hexenoyl-CoA + CoA <=> 3-Methylcrotonyl-CoA + Acetyl-CoA (R08095, EC 2.3.1.16). Catalysed by acetyl-CoA acyltransferase: LH20_00795, LH20_01090, LH20_02080, LH20_22115.
  cis-2-Methyl-5-isopropylhexa-2,5-dienoyl-CoA => 3-Hydroxy-2,6-dimethyl-5-methylene-heptanoyl-CoA. cis-2-Methyl-5-isopropylhexa-2,5-dienoyl-CoA + H2O <=> 3-Hydroxy-2,6-dimethyl-5-methylene-heptanoyl-CoA (R06411, EC 4.2.1.17). Catalysed by enoyl-CoA hydratase: LH20_18700.
  trans-2-Methyl-5-isopropylhexa-2,5-dienoyl-CoA => 3-Hydroxy-2,6-dimethyl-5-methylene-heptanoyl-CoA. trans-2-Methyl-5-isopropylhexa-2,5-dienoyl-CoA + H2O <=> 3-Hydroxy-2,6-dimethyl-5-methylene-heptanoyl-CoA (R06412, EC 4.2.1.17). Catalysed by enoyl-CoA hydratase: LH20_18700.
